NAD de novo biosynthesis IV (anaerobic) in an organism or community that the file does not name
Subsystem of SGB_006 (petemeng/metagenomics-best-practices), a genome-scale metabolic model of an organism or community that the file does not name. It holds 5 reactions and 3 genes.

- ATP + Nicotinamide ribonucleotide <-> PPi + NAD in the cytosol. ATP:nicotinamide-nucleotide adenylyltransferase (EC 2.7.7.18), encoded by SGB_006__k141_3439_6.
- Iminoaspartate + Glycerone-phosphate -> 2 H2O + Phosphate + Quinolinate in the cytosol. glycerone phosphate:iminosuccinate alkyltransferase (cyclizing) (EC 2.5.1.72), encoded by SGB_006__k141_50291_3.
- H+ + PRPP + Quinolinate -> PPi + CO2 + Nicotinate ribonucleotide in the cytosol. Nicotinate-nucleotide:pyrophosphate phosphoribosyltransferase (carboxylating) (EC 2.4.2.19), no gene assigned.
- ATP + Nicotinate ribonucleotide <-> PPi + Deamido-NAD in the cytosol. ATP:nicotinamide-nucleotide adenylyltransferase (EC 2.7.7.18), encoded by SGB_006__k141_3439_6.
- ATP + NH3 + Deamido-NAD -> PPi + 2 H+ + NAD + AMP in the cytosol. deamido-NAD+:ammonia ligase (AMP-forming) (EC 6.3.1.5), encoded by SGB_006__k141_50329_3.

Genes: SGB_006__k141_3439_6, SGB_006__k141_50329_3, SGB_006__k141_50291_3